De Novo Triacylglycerol Biosynthesis TG(19:0/22:0/a-15:0) (SMP0101643, PW102683)

Organism: Mus musculus
Category: Metabolic

Description:
A triglyceride (TG, triacylglycerol, TAG, or triacylglyceride) is an ester derived from glycerol and three fatty acids. Triglycerides are the main constituents of body fat in humans and other animals, as well as vegetable fat. They are also present in the blood to enable the bidirectional transference of adipose fat and blood glucose from the liver, and are a major component of human skin oils (Wikipedia). De novo biosynthesis of triglycerides is also known as the phosphatidic acid pathway, and it is mainly associated with the liver and adipose tissue. All membrane-localized enzymes are coloured dark green in the image. First, dihydroxyacetone phosphate (or glycerone phosphate) from glycolysis is used by the cytosolic enzyme glycerol-3-phosphate dehydrogenase [NAD(+)] to synthesize sn-glycerol 3-phosphate. Second, the mitochondrial outer membrane enzyme glycerol-3-phosphate acyltransferase esterifies an acyl-group to the sn-1 position of sn-glycerol 3-phosphate to form 1-acyl-sn-glycerol 3-phosphate (lysophosphatidic acid or LPA). The next three steps are localized to the endoplasmic reticulum membrane. The enzyme 1-acyl-sn-glycerol-3-phosphate acyltransferase converts LPA into phosphatidic acid (1,2-diacyl-sn-glycerol 3-phosphate) by esterifying an acyl-group to the sn-2 position of the glycerol backbone. Next, magnesium-dependent phosphatidate phosphatase catalyzes the conversion of phosphatidic acid into diacylglycerol. Last, the enzyme diacylglycerol O-acyltransferase synthesizes triacylglycerol from diacylglycerol and a fatty acyl-CoA.

Reactions and transport:
1. NADH + Dihydroxyacetone phosphate + Hydrogen Ion => NAD + Glycerol 3-phosphate; enzyme: Glycerol-3-phosphate dehydrogenase [NAD(+)], cytoplasmic (Gpd1)
2. Nonadecanoyl-CoA + Glycerol 3-phosphate => Coenzyme A + LPA(19:0/0:0); enzyme: Glycerol-3-phosphate acyltransferase 1, mitochondrial (Gpam)
3. Transport: LPA(19:0/0:0) [Mitochondrial Outer Membrane] => LPA(19:0/0:0) [Endoplasmic Reticulum Membrane]
4. Docosanoyl-CoA + LPA(19:0/0:0) => Coenzyme A + PA(19:0/22:0); enzyme: 1-acyl-sn-glycerol-3-phosphate acyltransferase beta (Agpat2)
5. PA(19:0/22:0) + Water => Phosphate + DG(19:0/22:0/0:0); enzyme: Phosphatidate phosphatase LPIN1 (Lpin1)
6. Anteisopentadecanoyl-CoA + DG(19:0/22:0/0:0) => Coenzyme A + TG(19:0/22:0/a-15:0); enzyme: Diacylglycerol O-acyltransferase 1 (Dgat1)

Linked pathways:
Glycolysis via Dihydroxyacetone phosphate

Proteins:
Diacylglycerol O-acyltransferase 1 (Dgat1, Q9Z2A7); Glycerol-3-phosphate acyltransferase 1, mitochondrial (Gpam, Q61586); Phosphatidate phosphatase LPIN1 (Lpin1, Q91ZP3); 1-acyl-sn-glycerol-3-phosphate acyltransferase beta (Agpat2, Q8K3K7); Glycerol-3-phosphate dehydrogenase [NAD(+)], cytoplasmic (Gpd1, P13707)

Metabolites:
Anteisopentadecanoyl-CoA; Coenzyme A; DG(19:0/22:0/0:0); Dihydroxyacetone phosphate; Docosanoyl-CoA; Glycerol 3-phosphate; Hydrogen Ion; LPA(19:0/0:0); NAD; NADH; Nonadecanoyl-CoA; PA(19:0/22:0); Phosphate; TG(19:0/22:0/a-15:0); Water